Drug metabolism in Homo sapiens (part 1 of 4)
Subsystem of Generic genome-scale metabolic model of Homo sapiens (QuantitativeBiology/ai-hackathon-humangem), a genome-scale metabolic model of Homo sapiens. It holds 572 reactions and 54 genes.

1. uptake of 1-OH-midazolam-glucuronide into hepatocytes (MAR12336)
   1'-OH-midazolam-glucuronide [extracellular] <=> 1'-OH-midazolam-glucuronide [cytosol]
   Evidence: PMID 17498391

2. 1HMDGLUCitr (MAR12883)
   1'-OH-midazolam-glucuronide [endoplasmic reticulum] <=> 1'-OH-midazolam-glucuronide [cytosol]

3. enoyl-CoA hydratase (MAR12371), EC 1.3.99.-, 4.2.1.17, 1.1.1.211, 2.3.1.16
   2 CoA + 2 FAD + 2 H2O + 2 NAD+ + 3'-S-hydroxy-pravastatin-CoA => 2 acetyl-CoA + 2 FADH2 + 2 H+ + 2 NADH + O2 + 3'-S-hydroxy-pravastatin-tetranor-CoA  (mitochondria)
   Genes: ACADVL or HADHA or HADHB
   Evidence: PMID 1680649

4. 3HPVSTETCOAitm (MAR12897)
   3'-S-hydroxy-pravastatin-tetranor-CoA [mitochondria] <=> 3'-S-hydroxy-pravastatin-tetranor-CoA [cytosol]

5. 3HPVSTETCOAitx (MAR12898)
   3'-S-hydroxy-pravastatin-tetranor-CoA [peroxisome] <=> 3'-S-hydroxy-pravastatin-tetranor-CoA [cytosol]

6. 3HPVSTEThc (MAR12992)
   H2O + 3'-S-hydroxy-pravastatin-tetranor-CoA => CoA + H+ + 3'-S-hydroxy-pravastatin-tetranor  (cytosol)

7. efflux of 3-S-hydroxy-pravastatin-tetranor into bile (MAR12373)
   ATP [cytosol] + H2O [cytosol] + 3'-S-hydroxy-pravastatin-tetranor [cytosol] => ADP [cytosol] + H+ [cytosol] + Pi [cytosol] + 3'-S-hydroxy-pravastatin-tetranor [extracellular]
   Genes: ABCC2 or ABCB11 or ABCG2
   Evidence: PMID 16714062, 17177112

8. exit of 3-S-hydroxy-pravastatin-tetranor into hepatic vein (MAR12374)
   3'-S-hydroxy-pravastatin-tetranor [cytosol] <=> 3'-S-hydroxy-pravastatin-tetranor [extracellular]
   Evidence: PMID 1680649, 11192473, 9804052, 16714062, 18563955

9. formation of 3-methoxy-acetaminophen in hepatocytes (MAR12386)
   SAM + 3-hydroxy-acetaminophen => H+ + SAH + 3-methoxy-acetaminophen  (cytosol)
   Evidence: PMID 6705983, 3936286, 12418493

10. sulphation of 3-methoxy-acetaminophen in hepatocytes (MAR12836)
   PAPS + SAH + 3-methoxy-acetaminophen => PAP + SAM + sulphate-conjugate-3-methoxy-acetaminophen  (cytosol)
   Evidence: PMID 1026559, 11215692

11. PAPitr (MAR13006)
   PAP [endoplasmic reticulum] <=> PAP [cytosol]

12. efflux of sulphate-conjugate-3-methoxy-acetaminophen into hepatic vein (MAR12837)
   ATP [cytosol] + H2O [cytosol] + sulphate-conjugate-3-methoxy-acetaminophen [cytosol] => ADP [cytosol] + H+ [cytosol] + Pi [cytosol] + sulphate-conjugate-3-methoxy-acetaminophen [extracellular]
   Evidence: PMID 1026559, 11215692

13. 3MEACMPitr (MAR12901)
   3-methoxy-acetaminophen [cytosol] <=> 3-methoxy-acetaminophen [endoplasmic reticulum]

14. glucuronidation of 3-methoxy-acetaminophen in hepatocytes (MAR12728), EC 2.4.1.17
   SAH + UDP-glucuronate + 3-methoxy-acetaminophen => SAM + UDP + glucuronide-conjugate of 3-methoxy-acetaminophen  (endoplasmic reticulum)
   Genes: UGT1A6 or UGT1A9 or UGT1A1
   Evidence: PMID 1026559, 11215692

15. GLC3MEACPitr (MAR12952)
   glucuronide-conjugate of 3-methoxy-acetaminophen [cytosol] <=> glucuronide-conjugate of 3-methoxy-acetaminophen [endoplasmic reticulum]

16. efflux of 3-OH-acetaminophen into hepatic vein (MAR12388)
   ATP [cytosol] + H2O [cytosol] + 3-hydroxy-acetaminophen [cytosol] => ADP [cytosol] + H+ [cytosol] + Pi [cytosol] + 3-hydroxy-acetaminophen [extracellular]
   Evidence: PMID 1026559, 11215692

17. cytochrome P450 (3-alpha-iso-pravastatin) (MAR12409), EC 1.14.13.-
   H+ + NADPH + O2 + 3-alpha-iso-pravastatin => H2O + NADP+ + 5,6-epoxy-3-alpha-iso-pravastatin  (endoplasmic reticulum)
   Genes: CYP3A4
   Evidence: PMID 9929499, 1680649, 9804052, 11192474

18. 56EPPVSitr (MAR12909)
   5,6-epoxy-3-alpha-iso-pravastatin [endoplasmic reticulum] <=> 5,6-epoxy-3-alpha-iso-pravastatin [cytosol]

19. efflux of 5,6-epoxy-3-alpha-iso-pravastatin into bile (MAR12410)
   ATP [cytosol] + H2O [cytosol] + 5,6-epoxy-3-alpha-iso-pravastatin [cytosol] => ADP [cytosol] + H+ [cytosol] + Pi [cytosol] + 5,6-epoxy-3-alpha-iso-pravastatin [extracellular]
   Genes: ABCC2 or ABCB11 or ABCG2
   Evidence: PMID 16714062, 17177112

20. exit of 5,6-epoxy-3-alpha-iso-pravastatin into hepatic vein (MAR12411)
   5,6-epoxy-3-alpha-iso-pravastatin [cytosol] <=> 5,6-epoxy-3-alpha-iso-pravastatin [extracellular]
   Evidence: PMID 1680649, 11192473, 9804052, 16714062, 18563955

21. excretion of 5-hydroxy-fluvastatin-glucuronide (MAR12413)
   5-hydroxy-fluvastatin-glucuronide [cytosol] <=> 5-hydroxy-fluvastatin-glucuronide [extracellular]
   Evidence: PMID 8104114, 11368292

22. conversion of 6-beta-carboxy simvastatin lactone to acid form (MAR12425), EC 3.1.1.2
   H2O + 6'-beta-carboxy-simvastatin-lactone form => H+ + 6'-beta-carboxy-simvastatin-acid form  (cytosol)
   Genes: PON3
   Evidence: PMID 1976071, 9321523

23. efflux of 6-beta-carboxy-simvastatin-acid form into bile (MAR12426)
   ATP [cytosol] + H2O [cytosol] + 6'-beta-carboxy-simvastatin-acid form [cytosol] => ADP [cytosol] + H+ [cytosol] + Pi [cytosol] + 6'-beta-carboxy-simvastatin-acid form [extracellular]
   Evidence: PMID 19482594, 16321621, 15497697
   Note: ISBN:9780071769396

24. uptake of 6-beta-hydroxy-lovastatin by hepatocytes (MAR12433)
   6'-beta-hydroxy-lovastatin lactone form [extracellular] <=> 6'-beta-hydroxy-lovastatin lactone form [cytosol]
   Evidence: PMID 16714062, 19785645

25. conversion of lactone form of 6-beta-hydroxy-lovastatin to acid form (MAR12432), EC 3.1.1.2
   H2O + 6'-beta-hydroxy-lovastatin lactone form => H+ + 6'-beta-hydroxy-lovastatin-acid form  (cytosol)
   Genes: PON3
   Evidence: PMID 7905377

26. acid catalyzed rearrangement of 6-beta-hydroxy-lovastatin-acid form (MAR12753)
   6'-beta-hydroxy-lovastatin-acid form => 3'-hydroxy-iso-delta-4',5'-hydroxy acid form of lovastatin  (cytosol)
   Evidence: PMID 7905377

27. release of 3-hydroxy-iso-delta-4,5-hydroxy acid form of lovastatin into bile (MAR12754)
   ATP [cytosol] + H2O [cytosol] + 3'-hydroxy-iso-delta-4',5'-hydroxy acid form of lovastatin [cytosol] => ADP [cytosol] + H+ [cytosol] + Pi [cytosol] + 3'-hydroxy-iso-delta-4',5'-hydroxy acid form of lovastatin [extracellular]
   Genes: ABCB1

28. 6HLVSTACIDitr (MAR12916)
   6'-beta-hydroxy-lovastatin-acid form [endoplasmic reticulum] <=> 6'-beta-hydroxy-lovastatin-acid form [cytosol]

29. 6HLVSTitr (MAR12915)
   6'-beta-hydroxy-lovastatin lactone form [endoplasmic reticulum] <=> 6'-beta-hydroxy-lovastatin lactone form [cytosol]

30. conversion of 6-beta-hydroxy-methyl simvastatin lactone to acid form (MAR12434), EC 3.1.1.2
   H2O + 6'-beta-hydroxy-methyl-simvastatin-lactone form => H+ + 6'-beta-hydroxy-methyl-simvastatin-acid form  (cytosol)
   Genes: PON3
   Evidence: PMID 1976071, 9321523

31. efflux of 6-beta-hydroxy-methyl-simvastatin-acid into bile (MAR12435)
   ATP [cytosol] + H2O [cytosol] + 6'-beta-hydroxy-methyl-simvastatin-acid form [cytosol] => ADP [cytosol] + H+ [cytosol] + Pi [cytosol] + 6'-beta-hydroxy-methyl-simvastatin-acid form [extracellular]
   Evidence: PMID 19482594, 16321621, 15497697
   Note: ISBN:9780071769396

32. uptake of 6-exomethylene-lovastatin by hepatocytes (MAR12442)
   6'-exomethylene-lovastatin lactone form [extracellular] <=> 6'-exomethylene-lovastatin lactone form [cytosol]
   Evidence: PMID 16714062, 19785645

33. conversion of lactone form of 6-exomethylene-lovastatin to acid form (MAR12440), EC 3.1.1.2
   H2O + 6'-exomethylene-lovastatin lactone form => H+ + 6'-exomethylene-lovastatin-acid form  (cytosol)
   Genes: PON3
   Evidence: PMID 9929499, 15772423, 1929403

34. release of 6-exomethylene-lovastatin-acid form into bile (MAR12441)
   ATP [cytosol] + H2O [cytosol] + 6'-exomethylene-lovastatin-acid form [cytosol] => ADP [cytosol] + H+ [cytosol] + Pi [cytosol] + 6'-exomethylene-lovastatin-acid form [extracellular]
   Genes: ABCB1

35. 6MELVACIDitr (MAR12919)
   6'-exomethylene-lovastatin-acid form [endoplasmic reticulum] <=> 6'-exomethylene-lovastatin-acid form [cytosol]

36. 6MELVSTitr (MAR12920)
   6'-exomethylene-lovastatin lactone form [endoplasmic reticulum] <=> 6'-exomethylene-lovastatin lactone form [cytosol]

37. excretion of 6-hydroxy-fluvastatin-glucuronide (MAR12445)
   6-hydroxy-fluvastatin-glucuronide [cytosol] <=> 6-hydroxy-fluvastatin-glucuronide [extracellular]
   Evidence: PMID 8104114, 11368292

38. efflux of 6-hydroxy-fluvastatin into bile for excretion into faeces (MAR12447)
   ATP [cytosol] + H2O [cytosol] + 6-hydroxy-fluvastatin [cytosol] => ADP [cytosol] + H+ [cytosol] + Pi [cytosol] + 6-hydroxy-fluvastatin [extracellular]
   Evidence: PMID 16046661, 16026004, 11368292
   Note: ISBN:9780071769396

39. cytochrome P450 (3-alpha-iso-pravastatin) (MAR12457), EC 1.14.13.-
   H+ + NADPH + O2 + 3-alpha-iso-pravastatin => H2O + NADP+ + 7-hydroxy-3-alpha-iso-pravastatin  (endoplasmic reticulum)
   Genes: CYP3A4
   Evidence: PMID 9929499, 1680649, 9804052, 11192474

40. 7HPVSitr (MAR12925)
   7-hydroxy-3-alpha-iso-pravastatin [endoplasmic reticulum] <=> 7-hydroxy-3-alpha-iso-pravastatin [cytosol]

41. efflux of 7-hydroxy-3-alpha-iso-pravastatin into bile (MAR12458)
   ATP [cytosol] + H2O [cytosol] + 7-hydroxy-3-alpha-iso-pravastatin [cytosol] => ADP [cytosol] + H+ [cytosol] + Pi [cytosol] + 7-hydroxy-3-alpha-iso-pravastatin [extracellular]
   Genes: ABCC2 or ABCB11 or ABCG2
   Evidence: PMID 16714062, 17177112

42. exit of 7-hydroxy-3-alpha-iso-pravastatin into hepatic vein (MAR12459)
   7-hydroxy-3-alpha-iso-pravastatin [cytosol] <=> 7-hydroxy-3-alpha-iso-pravastatin [extracellular]
   Evidence: PMID 1680649, 11192473, 9804052, 16714062, 18563955

43. uptake of allopurinol by the enterocytes (MAR12460)
   H+ [extracellular] + allopurinol [extracellular] => H+ [cytosol] + allopurinol [cytosol]
   Evidence: PMID 17655371

44. oxidation of allopurinol to oxypurinol in hepatocytes (MAR12472), EC 1.17.3.2, 1.2.3.1
   H2O + O2 + allopurinol => H2O2 + oxypurinol  (cytosol)
   Genes: AOX1 or XDH
   Evidence: PMID 17655371

45. conjugation of oxypurinol to oxypurinol-1-riboside (MAR12802)
   oxypurinol + udp-ribose => H+ + UDP + oxypurinol-1-riboside  (cytosol)
   Evidence: PMID 17655371
   Note: ISBN:9780748760114

46. release of oxypurinol-1-riboside into hepatic vein (MAR12804)
   oxypurinol-1-riboside [cytosol] <=> oxypurinol-1-riboside [extracellular]
   Evidence: PMID 17655371

47. conjugation of oxypurinol to oxypurinol-7-riboside (MAR12803)
   oxypurinol + udp-ribose => H+ + UDP + oxypurinol-7-riboside  (cytosol)
   Evidence: PMID 17655371
   Note: ISBN:9780748760114

48. release of oxypurinol-7-riboside into hepatic vein (MAR12805)
   oxypurinol-7-riboside [cytosol] <=> oxypurinol-7-riboside [extracellular]
   Evidence: PMID 17655371

49. uptake of oxypurinol by hepatocytes (MAR12806)
   oxypurinol [extracellular] <=> oxypurinol [cytosol]
   Genes: SLC22A7
   Evidence: PMID 17655371

50. release of oxypurinol into portal blood (MAR12807)
   H+ [cytosol] + oxypurinol [cytosol] <=> H+ [extracellular] + oxypurinol [extracellular]
   Evidence: PMID 17655371

51. uptake of allopurinol by the hepatocytes (MAR12473)
   allopurinol [extracellular] <=> allopurinol [cytosol]
   Genes: SLC22A7
   Evidence: PMID 17655371

52. uptake of allopurinol by the enterocytes (MAR12471)
   Na+ [extracellular] + allopurinol [extracellular] => Na+ [cytosol] + allopurinol [cytosol]
   Genes: SLC28A2
   Evidence: PMID 14625347, 17722647

53. efflux of AM1Ac-cyclosporine into hepatic vein (MAR12480)
   AM1Ac (cyclosporine) [cytosol] <=> AM1Ac (cyclosporine) [extracellular]
   Evidence: PMID 1788988, 8361996, 8595701, 3276417
   Note: https://link.springer.com/chapter/10.1007/978-1-4419-0840-7_2

54. efflux of AM1c-glucuronide into bile (MAR12496)
   ATP [cytosol] + H2O [cytosol] + AM1c-glucuronide (cyclosporine) [cytosol] => ADP [cytosol] + H+ [cytosol] + Pi [cytosol] + AM1c-glucuronide (cyclosporine) [extracellular]
   Evidence: PMID 8361996, 8595701, 3276417, 1788988
   Note: https://link.springer.com/chapter/10.1007/978-1-4419-0840-7_2

55. release of S-carboxy ibuprofen glucuronide into hepatic vein (MAR12526)
   S-carboxy ibuprofen glucuronide [cytosol] <=> S-carboxy ibuprofen glucuronide [extracellular]
   Evidence: PMID 9515184

56. hydrolysis of cerivastatin-M31 (lactone) to M23 (MAR12561)
   H2O + cerivastatin-M31 => H+ + cerivastatin-M23  (cytosol)
   Evidence: PMID 9172950, 11950779, 15801541

57. efflux of cerivastatin-M23 into bile (MAR12545), EC 7.6.2.2
   ATP [cytosol] + H2O [cytosol] + cerivastatin-M23 [cytosol] => ADP [cytosol] + H+ [cytosol] + Pi [cytosol] + cerivastatin-M23 [extracellular]
   Genes: ABCG2
   Note: https://link.springer.com/chapter/10.1007/978-1-4419-0840-7_2

58. exit of cerivastatin-M23 into hepatic vein (MAR12546)
   cerivastatin-M23 [cytosol] <=> cerivastatin-M23 [extracellular]
   Evidence: PMID 10976657

59. exit of deoxy-fluvastatin-dinor into hepatic vein for excretion in urine (MAR12563)
   deoxy-fluvastatin-dinor [cytosol] <=> deoxy-fluvastatin-dinor [extracellular]
   Evidence: PMID 8104114, 11368292

60. efflux of N-desisopropyl-fluvastatin into bile for excretion into faeces (MAR12565)
   ATP [cytosol] + H2O [cytosol] + N-desisopropyl-fluvastatin [cytosol] => ADP [cytosol] + H+ [cytosol] + Pi [cytosol] + N-desisopropyl-fluvastatin [extracellular]
   Evidence: PMID 16046661, 16026004, 11368292
   Note: ISBN:9780071769396

61. efflux of 31-O-Desmethyl,19-Hydroxy,37, 39-Epoxy-tacrolimus into bile (MAR12573)
   ATP [cytosol] + H2O [cytosol] + 31-O-Desmethyl,19-Hydroxy,37, 39-Epoxy-tacrolimus [cytosol] => ADP [cytosol] + H+ [cytosol] + Pi [cytosol] + 31-O-Desmethyl,19-Hydroxy,37, 39-Epoxy-tacrolimus [extracellular]
   Evidence: PMID 10348790, 17965516, 12190331, 7534100

62. exit of 31-O-Desmethyl,19-Hydroxy,37, 39-Epoxy-tacrolimus into hepatic vein (MAR12574)
   31-O-Desmethyl,19-Hydroxy,37, 39-Epoxy-tacrolimus [cytosol] => 31-O-Desmethyl,19-Hydroxy,37, 39-Epoxy-tacrolimus [extracellular]
   Evidence: PMID 10348790, 17965516, 12190331, 7534100

63. excretion of des-isopropyl-dihydro-fluvastatin... (MAR12722)
   des-isopropyl-dihydro-fluvastatin-tetranor-glucuronide [cytosol] <=> des-isopropyl-dihydro-fluvastatin-tetranor-glucuronide [extracellular]
   Evidence: PMID 8104114, 11368292

64. excretion of des-isopropyl-dihydro-fluvastatin-tetranor (MAR12723)
   des-isopropyl-dihydro-fluvastatin-tetranor [cytosol] <=> des-isopropyl-dihydro-fluvastatin-tetranor [extracellular]
   Evidence: PMID 8104114, 11368292

65. efflux of glucuronide-conjugate of 3-methoxy-acetaminophen into hepatic vein (MAR12729)
   ATP [cytosol] + H2O [cytosol] + glucuronide-conjugate of 3-methoxy-acetaminophen [cytosol] => ADP [cytosol] + H+ [cytosol] + Pi [cytosol] + glucuronide-conjugate of 3-methoxy-acetaminophen [extracellular]
   Evidence: PMID 1026559, 11215692

66. efflux of glucuronide-thiomethyl-acetaminophen conjugate into hepatic vein (MAR12733)
   ATP [cytosol] + H2O [cytosol] + glucuronide-thiomethyl-acetaminophen conjugate [cytosol] => ADP [cytosol] + H+ [cytosol] + Pi [cytosol] + glucuronide-thiomethyl-acetaminophen conjugate [extracellular]
   Evidence: PMID 1026559, 11215692

67. uptake of ibuprofen-R into hepatocytes (MAR12742)
   urate [cytosol] + ibuprofen-R [extracellular] <=> urate [extracellular] + ibuprofen-R [cytosol]
   Evidence: PMID 9918568, 21389119, 10462545, 18309312, 12883891

68. uptake of ibuprofen-S into hepatocytes (MAR12751)
   urate [cytosol] + ibuprofen-S [extracellular] <=> urate [extracellular] + ibuprofen-S [cytosol]
   Evidence: PMID 9918568, 21389119, 10462545, 18309312, 12883891

69. biliary excretion of ibuprofen from hepatocytes (MAR12750)
   ATP [cytosol] + H2O [cytosol] + ibuprofen-S [cytosol] => ADP [cytosol] + H+ [cytosol] + Pi [cytosol] + ibuprofen-S [extracellular]
   Evidence: PMID 20032540

70. passive diffusion of ibuprofen_S (MAR12752)
   ibuprofen-S [extracellular] <=> ibuprofen-S [cytosol]
   Evidence: PMID 20726987

71. IBUP_Sitr (MAR12956)
   ibuprofen-S [cytosol] <=> ibuprofen-S [endoplasmic reticulum]

72. glucuronidation of ibuprofen in hepatocytes (MAR12736), EC 2.4.1.17
   UDP-glucuronate + ibuprofen-S => UDP + ibuprofen acyl glucuronide  (endoplasmic reticulum)
   Genes: UGT2B7 or UGT1A9 or UGT1A3
   Evidence: PMID 21862693, 11154740, 10836148, 20926620

73. IBUPGLUCitr (MAR12957)
   ibuprofen acyl glucuronide [endoplasmic reticulum] <=> ibuprofen acyl glucuronide [cytosol]

74. uptake of ibuprofen acyl glucuronide into hepatocytes (MAR12734)
   ibuprofen acyl glucuronide [extracellular] <=> ibuprofen acyl glucuronide [cytosol]

75. release of iboprofen acyl glucuronides into the portal blood (MAR12735)
   ATP [cytosol] + H2O [cytosol] + ibuprofen acyl glucuronide [cytosol] => ADP [cytosol] + H+ [cytosol] + Pi [cytosol] + ibuprofen acyl glucuronide [extracellular]
   Evidence: PMID 19889793

76. oxidation of S-ibuprofen to 1-hydroxy ibuprofen (MAR12746), EC 1.14.13.-
   H+ + NADPH + O2 + ibuprofen-S => 1-hydroxy S-ibuprofen + H2O + NADP+  (endoplasmic reticulum)
   Genes: CYP2C9
   Evidence: PMID 12296989

77. glucuronidation of 1-hydroxy ibuprofen (MAR12333), EC 2.4.1.17
   1-hydroxy S-ibuprofen + UDP-glucuronate => 1-hydroxy S-ibuprofen-glucuronide + UDP  (endoplasmic reticulum)
   Genes: UGT2B7 or UGT1A9 or UGT1A3
   Evidence: PMID 9515184

78. 1HIBUPGLUitr (MAR12882)
   1-hydroxy S-ibuprofen-glucuronide [endoplasmic reticulum] <=> 1-hydroxy S-ibuprofen-glucuronide [cytosol]

79. release of 1-hydroxy S-ibuprofen-glucuronide into hepatic vein (MAR12332)
   1-hydroxy S-ibuprofen-glucuronide [cytosol] <=> 1-hydroxy S-ibuprofen-glucuronide [extracellular]
   Evidence: PMID 9515184

80. 1HIBUP_Sitr (MAR12881)
   1-hydroxy S-ibuprofen [endoplasmic reticulum] <=> 1-hydroxy S-ibuprofen [cytosol]

81. release of 1-hydroxy-ibuprofen into hepatic vein (MAR12334)
   1-hydroxy S-ibuprofen [cytosol] <=> 1-hydroxy S-ibuprofen [extracellular]
   Evidence: PMID 9515184

82. oxidation of S-ibuprofen to 2-hydroxy-ibuprofen in heaptocytes (MAR12747), EC 1.14.13.-, 1.14.14.1
   H+ + NADPH + O2 + ibuprofen-S => H2O + NADP+ + 2-hydroxy-S-ibuprofen  (endoplasmic reticulum)
   Genes: CYP2C9 or CYP2C8 or CYP3A4 or CYP2C19
   Evidence: PMID 9296349, 12296989, 18787056

83. glucuronidation of S-2-hydroxy ibuprofen (MAR12355), EC 2.4.1.17
   UDP-glucuronate + 2-hydroxy-S-ibuprofen => UDP + 2-hydroxy S-ibuprofen-glucuronide  (endoplasmic reticulum)
   Genes: UGT2B7 or UGT1A9 or UGT1A3
   Evidence: PMID 9515184

84. 2HIBUPGLUC_Sitr (MAR12888)
   2-hydroxy S-ibuprofen-glucuronide [endoplasmic reticulum] <=> 2-hydroxy S-ibuprofen-glucuronide [cytosol]

85. release of 2-hydroxy S-ibuprofen-glucuronide into hepatic vein (MAR12353)
   2-hydroxy S-ibuprofen-glucuronide [cytosol] <=> 2-hydroxy S-ibuprofen-glucuronide [extracellular]
   Evidence: PMID 9515184

86. 2HIBUP_Sitr (MAR12887)
   2-hydroxy-S-ibuprofen [endoplasmic reticulum] <=> 2-hydroxy-S-ibuprofen [cytosol]

87. release of S-2-hydroxy-ibuprofen into hepatic vein (MAR12356)
   2-hydroxy-S-ibuprofen [cytosol] <=> 2-hydroxy-S-ibuprofen [extracellular]
   Evidence: PMID 9515184

88. oxidation of S-ibuprofen to 3-hydroxy-ibuprofen in heaptocytes (MAR12748), EC 1.14.13.-, 1.14.14.1
   H+ + NADPH + O2 + ibuprofen-S => H2O + NADP+ + 3-hydroxy S-ibuprofen  (endoplasmic reticulum)
   Genes: CYP2C9 or CYP2C8 or CYP3A4 or CYP2C19
   Evidence: PMID 9296349, 18787056

89. glucuronidation of S-3-hydroxy ibuprofen (MAR12367), EC 2.4.1.17
   UDP-glucuronate + 3-hydroxy S-ibuprofen => UDP + 3-hydroxy S-ibuprofen-glucuronide  (endoplasmic reticulum)
   Genes: UGT2B7 or UGT1A9 or UGT1A3
   Evidence: PMID 9515184

90. 3HIBUPGLUC_Sitr (MAR12892)
   3-hydroxy S-ibuprofen-glucuronide [endoplasmic reticulum] <=> 3-hydroxy S-ibuprofen-glucuronide [cytosol]

91. release of 3-hydroxy S-ibuprofen-glucuronide into hepatic vein (MAR12365)
   3-hydroxy S-ibuprofen-glucuronide [cytosol] <=> 3-hydroxy S-ibuprofen-glucuronide [extracellular]
   Evidence: PMID 9515184

92. 3HIBUP_Sitr (MAR13022)
   3-hydroxy S-ibuprofen [endoplasmic reticulum] <=> 3-hydroxy S-ibuprofen [cytosol]

93. release of S-3-hydroxy-ibuprofen into hepatic vein (MAR12368)
   3-hydroxy S-ibuprofen [cytosol] <=> 3-hydroxy S-ibuprofen [extracellular]
   Evidence: PMID 9515184

94. oxidation of S-3-hydroxy ibuprofen to S-carboxy ibuprofen (MAR12749), EC 1.14.13.-
   O2 + 3-hydroxy S-ibuprofen => H+ + H2O + S-carboxy ibuprofen  (cytosol)
   Genes: CYP2C9
   Evidence: PMID 9515184, 12296989, 9296349

95. release of S-carboxy ibuprofen into hepatic vein (MAR12529)
   S-carboxy ibuprofen [cytosol] <=> S-carboxy ibuprofen [extracellular]
   Evidence: PMID 9515184

96. CARIBUP_Sitr (MAR12936)
   S-carboxy ibuprofen [cytosol] <=> S-carboxy ibuprofen [endoplasmic reticulum]

97. glucuronidation of S-carboxy ibuprofen (MAR12528), EC 2.4.1.17
   UDP-glucuronate + S-carboxy ibuprofen => UDP + S-carboxy ibuprofen glucuronide  (endoplasmic reticulum)
   Genes: UGT2B7 or UGT1A9 or UGT1A3
   Evidence: PMID 9515184

98. CARIBUPGLU_Sitr (MAR12937)
   S-carboxy ibuprofen glucuronide [cytosol] <=> S-carboxy ibuprofen glucuronide [endoplasmic reticulum]

99. thioesterification of ibuprofen_R in hepatocytes (MAR12737), EC 6.2.1.3
   ATP + CoA + ibuprofen-R => AMP + PPi + ibuprofen-CoA-R form  (cytosol)
   Genes: ACSL1
   Evidence: PMID 10725307, 1859831, 8381432, 18988084

100. chiral conversion of R to S form of iburpofen in hepatocytes (MAR12741), EC 5.1.99.4
   ibuprofen-CoA-R form <=> ibuprofen-CoA-S form  (cytosol)
   Genes: AMACR
   Evidence: PMID 8381432, 19949916

101. hydrolysis of ibuprofen-CoA in hepatocytes (MAR12744), EC 3.1.2.2, 3.1.2.27, 3.1.2.-
   H2O + ibuprofen-CoA-S form => CoA + H+ + ibuprofen-S  (cytosol)
   Genes: ACOT8 or ACOT2 or ACOT11 or ACOT4
   Evidence: PMID 9299485

102. taurine conjugation of S-ibuprofen (MAR12745)
   taurine + ibuprofen-CoA-S form => CoA + H+ + taurine conjugate of S-ibuprofen  (cytosol)

103. release of taurine conjugate of S-ibuprofen into hepatic vein (MAR12853)
   taurine conjugate of S-ibuprofen [cytosol] <=> taurine conjugate of S-ibuprofen [extracellular]
   Evidence: PMID 9515184

104. passive diffusion of ibuprofen_R (MAR12743)
   ibuprofen-R [extracellular] <=> ibuprofen-R [cytosol]
   Evidence: PMID 20726987

105. IBUP_Ritr (MAR12955)
   ibuprofen-R [cytosol] <=> ibuprofen-R [endoplasmic reticulum]

106. oxidation of R-ibuprofen to 2-hydroxy-ibuprofen in heaptocytes (MAR12738), EC 1.14.13.-, 1.14.14.1
   H+ + NADPH + O2 + ibuprofen-R => H2O + NADP+ + 2-hydroxy-R-ibuprofen  (endoplasmic reticulum)
   Genes: CYP2C9 or CYP2C8 or CYP3A4 or CYP2C19
   Evidence: PMID 9296349, 18787056

107. 2HIBUP_Ritr (MAR12886)
   2-hydroxy-R-ibuprofen [endoplasmic reticulum] <=> 2-hydroxy-R-ibuprofen [cytosol]

108. release of R-2-hydroxy-ibuprofen into hepatic vein (MAR12354)
   2-hydroxy-R-ibuprofen [cytosol] <=> 2-hydroxy-R-ibuprofen [extracellular]
   Evidence: PMID 9515184

109. oxidation of R-ibuprofen to 3-hydroxy-ibuprofen in heaptocytes (MAR12739), EC 1.14.13.-, 1.14.14.1
   H+ + NADPH + O2 + ibuprofen-R => H2O + NADP+ + 3-hydroxy R-ibuprofen  (endoplasmic reticulum)
   Genes: CYP2C9 or CYP2C8 or CYP3A4 or CYP2C19
   Evidence: PMID 9296349, 18787056

110. 3HIBUP_Ritr (MAR12891)
   3-hydroxy R-ibuprofen [endoplasmic reticulum] <=> 3-hydroxy R-ibuprofen [cytosol]

111. release of R-3-hydroxy-ibuprofen into hepatic vein (MAR12366)
   3-hydroxy R-ibuprofen [cytosol] <=> 3-hydroxy R-ibuprofen [extracellular]
   Evidence: PMID 9515184

112. oxidation of R-3-hydroxy ibuprofen to R-carboxy ibuprofen (MAR12740), EC 1.14.13.-
   O2 + 3-hydroxy R-ibuprofen => H+ + H2O + R-carboxy ibuprofen  (cytosol)
   Genes: CYP2C9
   Evidence: PMID 9515184, 12296989, 9296349

113. release of R-carboxy ibuprofen into hepatic vein (MAR12527)
   R-carboxy ibuprofen [cytosol] <=> R-carboxy ibuprofen [extracellular]
   Evidence: PMID 9515184

114. uptake of Losartan-E3174 into hepatocytes via diffusion (MAR12755)
   Losartan-E3174/ losartan-M6 [extracellular] <=> Losartan-E3174/ losartan-M6 [cytosol]
   Evidence: PMID 16029066

115. uptake of Losartan-E3174 into hepatocytes (MAR12757)
   chloride [cytosol] + Losartan-E3174/ losartan-M6 [extracellular] <=> chloride [extracellular] + Losartan-E3174/ losartan-M6 [cytosol]
   Evidence: PMID 12024214

116. uptake of Losartan-N2-glucuronide / Losartan-M7 into hepatocytes (MAR12771)
   chloride [cytosol] + Losartan-N2-glucuronide / Losartan-M7 [extracellular] <=> chloride [extracellular] + Losartan-N2-glucuronide / Losartan-M7 [cytosol]
   Evidence: PMID 12024214

117. uptake of losartan via antiport into enterocytes (MAR12772)
   chloride [cytosol] + Losartan [extracellular] <=> chloride [extracellular] + Losartan [cytosol]
   Evidence: PMID 12024214

118. efflux of Torasemide-M1 into hepatic vein (MAR12859)
   chloride [extracellular] + Torasemide-M1 [cytosol] <=> chloride [cytosol] + Torasemide-M1 [extracellular]
   Evidence: PMID 9474471
   Note: https://link.springer.com/chapter/10.1007/978-1-4419-0840-7_2

119. efflux of Torasemide-M3 into hepatic vein (MAR12861)
   chloride [extracellular] + Torasemide-M3 [cytosol] <=> chloride [cytosol] + Torasemide-M3 [extracellular]
   Evidence: PMID 9474471
   Note: https://link.springer.com/chapter/10.1007/978-1-4419-0840-7_2

120. efflux of Torasemide-M5 into hepatic vein (MAR12863)
   chloride [extracellular] + Torasemide-M5 [cytosol] <=> chloride [cytosol] + Torasemide-M5 [extracellular]
   Evidence: PMID 9474471
   Note: https://link.springer.com/chapter/10.1007/978-1-4419-0840-7_2

121. efflux of Torasemide into hepatic vein (MAR12866)
   chloride [extracellular] + Torasemide [cytosol] <=> chloride [cytosol] + Torasemide [extracellular]
   Evidence: PMID 9474471
   Note: https://link.springer.com/chapter/10.1007/978-1-4419-0840-7_2

122. uptake of torasemide into enterocytes via antiport (MAR12865)
   HCO3- [cytosol] + Torasemide [extracellular] <=> HCO3- [extracellular] + Torasemide [cytosol]
   Note: https://link.springer.com/chapter/10.1007/978-1-4419-0840-7_2

123. uptake of 2-hydroxy-atorvastatin-acid into hepatocytes (MAR12346)
   HCO3- [cytosol] + 2-hydroxy-atorvastatin-acid / ortho-hydroxy-atorvastatin acid [extracellular] <=> HCO3- [extracellular] + 2-hydroxy-atorvastatin-acid / ortho-hydroxy-atorvastatin acid [cytosol]
   Genes: SLCO1B1 or SLCO2B1
   Note: https://link.springer.com/chapter/10.1007/978-1-4419-0840-7_2

124. uptake of 2-hydroxy-atorvastatin-lactone into hepatocytes (MAR12352)
   HCO3- [cytosol] + 2-hydroxy-atorvastatin-lactone / ortho-hydroxy-atorvastatin lactone [extracellular] <=> HCO3- [extracellular] + 2-hydroxy-atorvastatin-lactone / ortho-hydroxy-atorvastatin lactone [cytosol]
   Genes: SLCO1B1 or SLCO2B1
   Note: https://link.springer.com/chapter/10.1007/978-1-4419-0840-7_2

125. uptake of 3-alpha-5-beta-dihydroxy pravastatin by hepatocytes (MAR12362)
   HCO3- [cytosol] + 3'-alpha,5'beta-dihydroxy-pravastatin / 3'-alpha5'beta6'beta-trihydroxy pravastatin [extracellular] <=> HCO3- [extracellular] + 3'-alpha,5'beta-dihydroxy-pravastatin / 3'-alpha5'beta6'beta-trihydroxy pravastatin [cytosol]
   Genes: SLCO1B1 or SLCO2B1
   Evidence: PMID 17177112

126. uptake of 3-hydroxy pravastatin by hepatocytes (MAR12378)
   HCO3- [cytosol] + 3'-S-hydroxy-pravastatin [extracellular] <=> HCO3- [extracellular] + 3'-S-hydroxy-pravastatin [cytosol]
   Genes: SLCO1B1 or SLCO2B1
   Evidence: PMID 17177112

127. uptake of 3-alpha-iso-pravastatin by hepatocytes (MAR12385)
   HCO3- [cytosol] + 3-alpha-iso-pravastatin [extracellular] <=> HCO3- [extracellular] + 3-alpha-iso-pravastatin [cytosol]
   Genes: SLCO1B1 or SLCO2B1
   Evidence: PMID 17177112

128. uptake of 4-hydroxy-atorvastatin-acid into hepatocytes (MAR12396)
   HCO3- [cytosol] + 4-hydroxy-atorvastatin-acid / para-hydroxy-atorvastatin acid [extracellular] <=> HCO3- [extracellular] + 4-hydroxy-atorvastatin-acid / para-hydroxy-atorvastatin acid [cytosol]
   Genes: SLCO1B1 or SLCO2B1
   Note: https://link.springer.com/chapter/10.1007/978-1-4419-0840-7_2

129. uptake of 4-hydroxy-atorvastatin-lactone into hepatocytes (MAR12401)
   HCO3- [cytosol] + 4-hydroxy-atorvastatin-lactone / para-hydroxy-atorvastatin lactone [extracellular] <=> HCO3- [extracellular] + 4-hydroxy-atorvastatin-lactone / para-hydroxy-atorvastatin lactone [cytosol]
   Genes: SLCO1B1 or SLCO2B1
   Note: https://link.springer.com/chapter/10.1007/978-1-4419-0840-7_2

130. uptake of 6-epi-pravastatin by hepatocytes (MAR12431)
   HCO3- [cytosol] + 6-epipravastatin [extracellular] <=> HCO3- [extracellular] + 6-epipravastatin [cytosol]
   Genes: SLCO1B1 or SLCO2B1
   Evidence: PMID 17177112

131. uptake of atorvastatin by enterocytes (MAR12510)
   HCO3- [cytosol] + atorvastatin-acid [extracellular] <=> HCO3- [extracellular] + atorvastatin-acid [cytosol]
   Genes: SLCO2B1
   Note: https://link.springer.com/chapter/10.1007/978-1-4419-0840-7_2

132. uptake of atorvastatin-lactone into hepatocytes (MAR12518)
   HCO3- [cytosol] + atorvastatin-lactone [extracellular] <=> HCO3- [extracellular] + atorvastatin-lactone [cytosol]
   Genes: SLCO1B1 or SLCO2B1
   Note: https://link.springer.com/chapter/10.1007/978-1-4419-0840-7_2

133. cerivastatin uptake by hepatocytes (MAR12551)
   HCO3- [cytosol] + cerivastatin [extracellular] <=> HCO3- [extracellular] + cerivastatin [cytosol]
   Genes: SLCO1B1
   Note: https://link.springer.com/chapter/10.1007/978-1-4419-0840-7_2

134. uptake of fluvastatin by enterocytes (MAR12727)
   HCO3- [cytosol] + fluvastatin [extracellular] <=> HCO3- [extracellular] + fluvastatin [cytosol]
   Genes: SLCO2B1
   Note: https://link.springer.com/chapter/10.1007/978-1-4419-0840-7_2

135. uptake of pitavastatin by enterocytes (MAR12820)
   HCO3- [cytosol] + pitavastatin [extracellular] <=> HCO3- [extracellular] + pitavastatin [cytosol]
   Genes: SLCO1A2 or SLCO2B1
   Note: https://link.springer.com/chapter/10.1007/978-1-4419-0840-7_2

136. uptake of pravastatin by enterocytes (MAR12826)
   HCO3- [cytosol] + pravastatin [extracellular] <=> HCO3- [extracellular] + pravastatin [cytosol]
   Genes: SLCO2B1
   Evidence: PMID 12724351
   Note: https://link.springer.com/chapter/10.1007/978-1-4419-0840-7_2

137. uptake of rosuvastatin by enterocytes (MAR12835)
   HCO3- [cytosol] + rosuvastatin [extracellular] <=> HCO3- [extracellular] + rosuvastatin [cytosol]
   Genes: SLCO1A2 or SLCO2B1
   Note: https://link.springer.com/chapter/10.1007/978-1-4419-0840-7_2

138. uptake of simvastatin by hepatocytes (MAR12847)
   HCO3- [cytosol] + simvastatin lactone form [extracellular] <=> HCO3- [extracellular] + simvastatin lactone form [cytosol]
   Genes: SLCO1B1
   Evidence: PMID 21245207, 19785645, 21942630
   Note: https://link.springer.com/chapter/10.1007/978-1-4419-0840-7_2

139. efflux of simvastatin by P-gp from the enterocytes into lumen (MAR12841), EC 7.6.2.2
   ATP [cytosol] + H2O [cytosol] + simvastatin lactone form [cytosol] => ADP [cytosol] + H+ [cytosol] + Pi [cytosol] + simvastatin lactone form [extracellular]
   Genes: ABCB1
   Evidence: PMID 15616150

140. uptake of simvastatin by enterocytes (MAR12846)
   simvastatin lactone form [extracellular] <=> simvastatin lactone form [cytosol]
   Evidence: PMID 16714062

141. conversion of simvastatin pro-drug to active form (MAR12844), EC 3.1.1.2
   H2O + simvastatin lactone form => H+ + simvastatin dihydroxy acid form  (cytosol)
   Genes: PON3
   Evidence: PMID 1976071, 9321523, 1971563, 11950779